Path2Models BMID000000141263: Zeatin biosynthesis
Organism: Yersinia pestis (strain D182038)
1 reaction and 1 gene.
The model assigns no subsystems; reactions are grouped by the KEGG pathway of their KEGG reaction, so a group may be only a fragment of its pathway. Arrows are two-way because the pipeline did not curate directions.

1. delta2-isopentenyl-diphosphate:tRNA isopentenyltransferase, EC 2.5.1.75, 2.5.1.8
   Dimethylallyl diphosphate + polynucleotide <-> diphosphate(3-) + tRNA containing 6-isopentenyladenosine  (intracellular)
   Genes: YPD8_0326
   KEGG R01122